Organism: Homo sapiens
Category: Metabolite Pathway / Metabolic

## Summary
A triglyceride (TG, triacylglycerol, TAG, or triacylglyceride) is an ester derived from glycerol and three fatty acids. Triglycerides are the main constituents of body fat in humans and other animals, as well as vegetable fat. They are also present in the blood to enable the bidirectional transference of adipose fat and blood glucose from the liver, and are a major component of human skin oils. (Wikipedia) De novo biosynthesis of triglycerides is also known as the phosphatidic acid pathway, and it is mainly associated with the liver and adipose tissue. All membrane-localized enzymes are coloured dark green in the image. First, dihydroxyacetone phosphate (or glycerone phosphate) from glycolysis is used by the cytosolic enzyme glycerol-3-phosphate dehydrogenase [NAD(+)] to synthesize sn-glycerol 3-phosphate. Second, the mitochondrial outer membrane enzyme glycerol-3-phosphate acyltransferase esterifies an acyl-group to the sn-1 position of sn-glycerol 3-phosphate to form 1-acyl-sn-glycerol 3-phosphate (lysophosphatidic acid or LPA). The next three steps are localized to the endoplasmic reticulum membrane. The enzyme 1-acyl-sn-glycerol-3-phosphate acyltransferase converts LPA into phosphatidic acid (1,2-diacyl-sn-glycerol 3-phosphate) by esterifying an acyl-group to the sn-2 position of the glycerol backbone. Next, magnesium-dependent phosphatidate phosphatase catalyzes the conversion of phosphatidic acid into diacylglycerol. Last, the enzyme diacylglycerol O-acyltransferase synthesizes triacylglycerol from diacylglycerol and a fatty acyl-CoA.

## Proteins
Glycerol-3-phosphate acyltransferase 1, mitochondrial (GPAM, Q9HCL2); Glycerol-3-phosphate dehydrogenase [NAD(+)], cytoplasmic (GPD1, P21695); 1-acyl-sn-glycerol-3-phosphate acyltransferase alpha (AGPAT1, Q99943); Diacylglycerol O-acyltransferase 1 (DGAT1, O75907); Phosphatidate phosphatase LPIN1 (LPIN1, Q14693)

## Metabolites
Arachidonyl-CoA; Coenzyme A; DG(20:4(5Z,8Z,11Z,14Z)/20:3(8Z,11Z,14Z)/0:0); Dihomo-gamma-Linolenoyl-CoA; Dihydroxyacetone phosphate; Eicosapentaenoyl-CoA; Glycerol 3-phosphate; Hydrogen Ion; LPA(20:4(5Z,8Z,11Z,14Z)/0:0); NAD; NADH; PA(20:4(5Z,8Z,11Z,14Z)/20:3(8Z,11Z,14Z)); Phosphate; TG(20:4(5Z,8Z,11Z,14Z)/20:3(8Z,11Z,14Z)/20:5(5Z,8Z,11Z,14Z,17Z)); Water

## Steps
1. NADH + Dihydroxyacetone phosphate + Hydrogen Ion => NAD + Glycerol 3-phosphate; enzyme: Glycerol-3-phosphate dehydrogenase [NAD(+)], cytoplasmic (GPD1)
2. Arachidonyl-CoA + Glycerol 3-phosphate => Coenzyme A + LPA(20:4(5Z,8Z,11Z,14Z)/0:0); enzyme: Glycerol-3-phosphate acyltransferase 1, mitochondrial (GPAM)
3. LPA(20:4(5Z,8Z,11Z,14Z)/0:0) + Dihomo-gamma-Linolenoyl-CoA => Coenzyme A + PA(20:4(5Z,8Z,11Z,14Z)/20:3(8Z,11Z,14Z)); enzyme: 1-acyl-sn-glycerol-3-phosphate acyltransferase alpha (AGPAT1)
4. Water + PA(20:4(5Z,8Z,11Z,14Z)/20:3(8Z,11Z,14Z)) => DG(20:4(5Z,8Z,11Z,14Z)/20:3(8Z,11Z,14Z)/0:0) + Phosphate; enzyme: Phosphatidate phosphatase LPIN1 (LPIN1)
5. Eicosapentaenoyl-CoA + DG(20:4(5Z,8Z,11Z,14Z)/20:3(8Z,11Z,14Z)/0:0) => Coenzyme A + TG(20:4(5Z,8Z,11Z,14Z)/20:3(8Z,11Z,14Z)/20:5(5Z,8Z,11Z,14Z,17Z)); enzyme: Diacylglycerol O-acyltransferase 1 (DGAT1)

## Linked pathways
Glycolysis via Dihydroxyacetone phosphate

## References
PMID 18238778, PMID 21873652, PMID 16214399, PMID 8944226, PMID 24549054, PMID 7772607, PMID 14702039, PMID 17974005

Pathway: De Novo Triacylglycerol Biosynthesis TG(20:4(5Z,8Z,11Z,14Z)/20:3(8Z,11Z,14Z)/20:5(5Z,8Z,11Z,14Z,17Z)) (SMP0035277, PW036179)